One subsystem of AGORA2 Ruminococcaceae nov ERR1022445, a genome-scale metabolic model of Ruminococcaceae nov ERR1022445, version 2.01: 15 reactions and 18 genes.

1. aldehyde dehydrogenase (aminoacetaldehyde, nad[c]), EC 1.2.1.3
   Aminoacetaldehyde + H2O + NAD+ <-> Glycine + 2 H+ + NADH  (cytosol)
   Genes: ERR1022445.contigs.RAST.CDS.3974
   MetaNetX MNXR27865

2. acetate kinase, EC 2.7.2.1
   Acetate + ATP <-> Acetyl phosphate + ADP  (cytosol)
   Genes: ERR1022445.contigs.RAST.CDS.1593
   MetaNetX MNXR390

3. phosphotransacetylase, EC 2.3.1.8
   Acetyl-CoA + phosphate <-> Acetyl phosphate + CoA  (cytosol)
   Genes: ERR1022445.contigs.RAST.CDS.927
   MetaNetX MNXR4502

4. alcohol dehydrogenase (butanol), EC 1.1.1.-
   butanol + NAD+ <-> Butanal + H+ + NADH  (cytosol)
   Genes: unknown gene and ERR1022445.contigs.RAST.CDS.503
   MetaNetX MNXR15352

5. Dihydroxyacetone phosphotransferase, EC 2.7.1.121
   glycerone + Phosphoenolpyruvate -> Dihydroxyacetone phosphate + Pyruvate  (cytosol)
   Genes: ERR1022445.contigs.RAST.CDS.2144
   MetaNetX MNXR1539

6. Methylglyoxal Synthase, EC 4.2.3.3
   Dihydroxyacetone phosphate -> methylglyoxal + phosphate  (cytosol)
   Genes: ERR1022445.contigs.RAST.CDS.1219
   Rhea 17940; KEGG R01016; MetaNetX MNXR101551

7. Lactoylglutathione Lyase, EC 4.4.1.5
   Reduced glutathione + methylglyoxal -> (R)-S-lactoylglutathionate(1-)  (cytosol)
   Genes: ERR1022445.contigs.RAST.CDS.1839
   Rhea 19072; KEGG R02530; MetaNetX MNXR100355

8. Hydroxyacylglutathione Hydrolase, EC 3.1.2.6
   H2O + (R)-S-lactoylglutathionate(1-) -> Reduced glutathione + H+ + D-lactate  (cytosol)
   Genes: ERR1022445.contigs.RAST.CDS.2074
   Rhea 25248; KEGG R01736; MetaNetX MNXR100353

9. pyruvate formate lyase, EC 2.3.1.54
   CoA + Pyruvate -> Acetyl-CoA + Formate  (cytosol)
   Genes: ERR1022445.contigs.RAST.CDS.2218 or ERR1022445.contigs.RAST.CDS.2219
   MetaNetX MNXR4175

10. Acetyl-CoA:carbon-dioxide ligase (ADP-forming), EC 6.4.1.2
   Acetyl-CoA + Carboxybiotin-carboxyl-carrier protein -> Holocarboxylase (biotin covalent bound to Lys residue of apoC) + Malonyl-CoA  (cytosol)
   Genes: (ERR1022445.contigs.RAST.CDS.3458 or ERR1022445.contigs.RAST.CDS.3584) and (ERR1022445.contigs.RAST.CDS.3585 or ERR1022445.contigs.RAST.CDS.3458)
   MetaNetX MNXR48676

11. Pyruvate-flavodoxin oxidoreductase (EC 1.2.7.-), EC 1.2.7.1
   Acetyl-CoA + CO2 + Reduced ferredoxin <-> CoA + Oxidized ferredoxin + H+ + Pyruvate  (cytosol)
   Genes: ERR1022445.contigs.RAST.CDS.1171
   MetaNetX MNXR84837

12. L-Lactate dehydrogenase, irreversible
   2 Ferricytochrome c + L-lactate -> 2 Ferrocytochrome C + 2 H+ + Pyruvate  (cytosol)
   Genes: ERR1022445.contigs.RAST.CDS.1053 or ERR1022445.contigs.RAST.CDS.1844 or ERR1022445.contigs.RAST.CDS.1868

13. L-Lactate dehydrogenase (ubiquinone), EC 1.1.2.3
   L-lactate + Ubiquinone-8 -> Pyruvate + Ubiquinol-8  (cytosol)
   Genes: ERR1022445.contigs.RAST.CDS.1053 or ERR1022445.contigs.RAST.CDS.1868 or ERR1022445.contigs.RAST.CDS.1844
   MetaNetX MNXR55668

14. L-Lactate dehydrogenase (menaquinone), EC 1.1.2.3
   L-lactate + Menaquinone 8 -> Menaquinol 8 + Pyruvate  (cytosol)
   Genes: ERR1022445.contigs.RAST.CDS.1053 or ERR1022445.contigs.RAST.CDS.1868 or ERR1022445.contigs.RAST.CDS.1844
   MetaNetX MNXR69304

15. Malic Enzyme (NADP), EC 1.1.1.40
   L-malate + NADP+ -> CO2 + NADPH + Pyruvate  (cytosol)
   Genes: ERR1022445.contigs.RAST.CDS.4037
   Rhea 18256; KEGG R00216; MetaNetX MNXR101443

Genes: ERR1022445.contigs.RAST.CDS.3974, ERR1022445.contigs.RAST.CDS.3458, ERR1022445.contigs.RAST.CDS.3584, ERR1022445.contigs.RAST.CDS.3585, ERR1022445.contigs.RAST.CDS.1593, ERR1022445.contigs.RAST.CDS.503, ERR1022445.contigs.RAST.CDS.2144, ERR1022445.contigs.RAST.CDS.2074, ERR1022445.contigs.RAST.CDS.1839, ERR1022445.contigs.RAST.CDS.1053, ERR1022445.contigs.RAST.CDS.1844, ERR1022445.contigs.RAST.CDS.1868, ERR1022445.contigs.RAST.CDS.4037, ERR1022445.contigs.RAST.CDS.1219, ERR1022445.contigs.RAST.CDS.2218, ERR1022445.contigs.RAST.CDS.2219, ERR1022445.contigs.RAST.CDS.1171, ERR1022445.contigs.RAST.CDS.927

Subsystem: Pyruvate metabolism